Pathway: Biosynthesis of amino acids - Onychostruthus taczanowskii (white-rumped snowfinch)
KEGG pathway otc01230
Organism: Onychostruthus taczanowskii (white-rumped snowfinch) (Eukaryotes > Animals > Birds > Passeriformes)
Genes are placed on KEGG's reference pathway by orthology. The organism may not use every step.
Class: Pathway map

[Glycolysis, core module involving three-carbon compounds (module M00002, complete in this genome)]
1) Glycerone phosphate <=> D-Glyceraldehyde 3-phosphate. D-Glyceraldehyde 3-phosphate <=> Glycerone phosphate (R01015, EC 5.3.1.1). Catalysed by triosephosphate isomerase (TIM): TPI1 (121339212).
2) D-Glyceraldehyde 3-phosphate <=> 3-Phospho-D-glyceroyl phosphate. D-Glyceraldehyde 3-phosphate + Orthophosphate + NAD+ <=> 3-Phospho-D-glyceroyl phosphate + NADH + H+ (R01061, EC 1.2.1.12). Catalysed by glyceraldehyde 3-phosphate dehydrogenase (phosphorylating): GAPDH (121339233).
3) 3-Phospho-D-glyceroyl phosphate <=> 3-Phospho-D-glycerate. ATP + 3-Phospho-D-glycerate <=> ADP + 3-Phospho-D-glyceroyl phosphate (R01512, EC 2.7.2.3). Catalysed by phosphoglycerate kinase: PGK1 (121346480).
4) 3-Phospho-D-glycerate <=> 2-Phospho-D-glycerate. 2-Phospho-D-glycerate <=> 3-Phospho-D-glycerate (R01518, EC 5.4.2.11). Catalysed by 2,3-bisphosphoglycerate-dependent phosphoglycerate mutase: PGAM1 (121341654).
5) 2-Phospho-D-glycerate <=> Phosphoenolpyruvate. 2-Phospho-D-glycerate <=> Phosphoenolpyruvate + H2O (R00658, EC 4.2.1.11). Catalysed by enolase 1/2/3: ENO2 (121339231), ENO1 (121343870); enolase 4: ENO4 (121341900).
6) Phosphoenolpyruvate => Pyruvate. ATP + Pyruvate <=> ADP + Phosphoenolpyruvate (R00200, EC 2.7.1.40). Catalysed by pyruvate kinase: PKM (121343613).

[Urea cycle (module M00029, complete in this genome)]
1) Ammonia => Carbamoyl phosphate. 2 ATP + Ammonia + CO2 + H2O <=> 2 ADP + Orthophosphate + Carbamoyl phosphate (R00149, EC 6.3.4.16). Catalysed by carbamoyl-phosphate synthase (ammonia): CPS1 (121339687).
2) Carbamoyl phosphate + L-Ornithine => L-Citrulline. Carbamoyl phosphate + L-Ornithine <=> Orthophosphate + L-Citrulline (R01398, EC 2.1.3.3). Catalysed by ornithine carbamoyltransferase: OTC (121333411).
3) L-Citrulline + L-Aspartate => N-(L-Arginino)succinate. ATP + L-Citrulline + L-Aspartate <=> AMP + Diphosphate + N-(L-Arginino)succinate (R01954, EC 6.3.4.5). Catalysed by argininosuccinate synthase: ASS1 (121336946).
4) N-(L-Arginino)succinate => L-Arginine + Fumarate. N-(L-Arginino)succinate <=> Fumarate + L-Arginine (R01086, EC 4.3.2.1). Catalysed by argininosuccinate lyase: ASL (121345841).
5) L-Arginine => L-Ornithine + Urea. L-Arginine + H2O <=> L-Ornithine + Urea (R00551, EC 3.5.3.1). Catalysed by arginase: ARG2 (121333292).

[Pentose phosphate pathway, non-oxidative phase, fructose-6P => ribose-5P (module M00007, complete in this genome)]
1) D-Fructose 6-phosphate + D-Glyceraldehyde 3-phosphate <=> D-Erythrose 4-phosphate + D-Xylulose 5-phosphate (R01067, EC 2.2.1.1). Catalysed by transketolase: TKT (121347286).
2) D-Erythrose 4-phosphate + D-Fructose 6-phosphate <=> Sedoheptulose 7-phosphate + D-Glyceraldehyde 3-phosphate. Sedoheptulose 7-phosphate + D-Glyceraldehyde 3-phosphate <=> D-Erythrose 4-phosphate + D-Fructose 6-phosphate (R08575, EC 2.2.1.2). Catalysed by transaldolase: TALDO1 (121336799).
3) Sedoheptulose 7-phosphate + D-Glyceraldehyde 3-phosphate <=> D-Ribose 5-phosphate + D-Xylulose 5-phosphate (R01641, EC 2.2.1.1). Catalysed by transketolase: TKT.
4) D-Xylulose 5-phosphate <=> D-Ribulose 5-phosphate. D-Ribulose 5-phosphate <=> D-Xylulose 5-phosphate (R01529, EC 5.1.3.1). Catalysed by ribulose-phosphate 3-epimerase: RPE (121339682).
5) D-Ribulose 5-phosphate <=> D-Ribose 5-phosphate. D-Ribose 5-phosphate <=> D-Ribulose 5-phosphate (R01056, EC 5.3.1.6). Catalysed by ribose 5-phosphate isomerase A: RPIA (121335065).

[Citrate cycle, first carbon oxidation, oxaloacetate => 2-oxoglutarate (module M00010, complete in this genome)]
1) Oxaloacetate + Acetyl-CoA => Citrate. Citrate + CoA <=> Acetyl-CoA + H2O + Oxaloacetate (R00351, EC 2.3.3.1). Catalysed by citrate synthase: CS (121337492).
2) Citrate => Isocitrate. Citrate <=> cis-Aconitate + H2O (R01325, EC 4.2.1.3). Catalysed by aconitate hydratase: ACO1 (121332685), ACO2 (121342394). Then: Isocitrate <=> cis-Aconitate + H2O (R01900, EC 4.2.1.3). Catalysed by aconitate hydratase: ACO1, ACO2. Alternatively: Citrate <=> Isocitrate (R01324, EC 4.2.1.3). Catalysed by aconitate hydratase: ACO1, ACO2.
3) Isocitrate => 2-Oxoglutarate. Isocitrate + NADP+ <=> Oxalosuccinate + NADPH + H+ (R01899, EC 1.1.1.42). Catalysed by isocitrate dehydrogenase: IDH1 (121335412), IDH2 (121343681). Then: Oxalosuccinate <=> 2-Oxoglutarate + CO2 (R00268, EC 1.1.1.42). Catalysed by isocitrate dehydrogenase: IDH1, IDH2. Alternatively: Isocitrate + NADP+ <=> 2-Oxoglutarate + CO2 + NADPH + H+ (R00267, EC 1.1.1.42). Catalysed by isocitrate dehydrogenase: IDH1, IDH2. Alternatively: Isocitrate + NAD+ <=> 2-Oxoglutarate + CO2 + NADH + H+ (R00709, EC 1.1.1.41). Catalysed by isocitrate dehydrogenase (NAD+): IDH3B (121335184), 121340611, IDH3A (121348331).

[Serine biosynthesis, glycerate-3P => serine (module M00020, complete in this genome)]
1) 3-Phospho-D-glycerate <=> 3-Phosphonooxypyruvate. 3-Phospho-D-glycerate + NAD+ <=> 3-Phosphonooxypyruvate + NADH + H+ (R01513, EC 1.1.1.95). Catalysed by D-3-phosphoglycerate dehydrogenase / 2-oxoglutarate reductase: PHGDH (121344268).
2) 3-Phosphonooxypyruvate <=> O-Phospho-L-serine. O-Phospho-L-serine + 2-Oxoglutarate <=> 3-Phosphonooxypyruvate + L-Glutamate (R04173, EC 2.6.1.52). Catalysed by phosphoserine aminotransferase: PSAT1 (121331662).
3) O-Phospho-L-serine => L-Serine. O-Phospho-L-serine + H2O <=> L-Serine + Orthophosphate (R00582, EC 3.1.3.3). Catalysed by phosphoserine phosphatase: PSPH (121345845).

[Proline biosynthesis, glutamate => proline (module M00015, complete in this genome)]
1) L-Glutamate => L-Glutamyl 5-phosphate. ATP + L-Glutamate <=> ADP + L-Glutamyl 5-phosphate (R00239, EC 2.7.2.11). Catalysed by delta-1-pyrroline-5-carboxylate synthetase: ALDH18A1 (121333635).
2) L-Glutamyl 5-phosphate => L-Glutamate 5-semialdehyde. L-Glutamate 5-semialdehyde + Orthophosphate + NADP+ <=> L-Glutamyl 5-phosphate + NADPH + H+ (R03313, EC 1.2.1.41). Catalysed by delta-1-pyrroline-5-carboxylate synthetase: ALDH18A1.
3) L-Glutamate 5-semialdehyde => (S)-1-Pyrroline-5-carboxylate. L-Glutamate 5-semialdehyde <=> (S)-1-Pyrroline-5-carboxylate + H2O (R03314). Non-enzymatic.
4) (S)-1-Pyrroline-5-carboxylate => L-Proline. L-Proline + NADP+ <=> (S)-1-Pyrroline-5-carboxylate + NADPH + H+ (R01251, EC 1.5.1.2). Catalysed by pyrroline-5-carboxylate reductase: PYCR3 (121333373), PYCR1 (121338512).

[Cysteine biosynthesis, homocysteine + serine => cysteine (module M00338, complete in this genome)]
1) L-Serine + L-Homocysteine => L-Cystathionine. L-Serine + L-Homocysteine <=> L-Cystathionine + H2O (R01290, EC 4.2.1.22). Catalysed by cystathionine beta-synthase: 121333468, 121333561.
2) L-Cystathionine => L-Cysteine. L-Cystathionine + H2O <=> L-Cysteine + Ammonia + 2-Oxobutanoate (R01001, EC 4.4.1.1). Catalysed by cystathionine gamma-lyase: 121332660, CTH (121332662).

[Further reactions]
* 3-Methyl-2-oxobutanoic acid <=> L-Valine. L-Valine + 2-Oxoglutarate <=> 3-Methyl-2-oxobutanoic acid + L-Glutamate (R01214, EC 2.6.1.42). Catalysed by branched-chain amino acid aminotransferase: BCAT1 (121332914).
* (S)-3-Methyl-2-oxopentanoic acid <=> L-Isoleucine. L-Isoleucine + 2-Oxoglutarate <=> (S)-3-Methyl-2-oxopentanoic acid + L-Glutamate (R02199, EC 2.6.1.42). Catalysed by branched-chain amino acid aminotransferase: BCAT1.
* L-Homocysteine => L-Methionine. 5-Methyltetrahydrofolate + L-Homocysteine <=> Tetrahydrofolate + L-Methionine (R00946, EC 2.1.1.13). Catalysed by 5-methyltetrahydrofolate--homocysteine methyltransferase: MTR (121340798).
* L-Threonine => 2-Oxobutanoate. L-Threonine <=> 2-Oxobutanoate + Ammonia (R00996, EC 4.3.1.19). Catalysed by threonine dehydratase: 121336202; L-serine/L-threonine ammonia-lyase: SDSL (121344396).
* L-Methionine => S-Adenosyl-L-methionine. Orthophosphate + Diphosphate + S-Adenosyl-L-methionine <=> ATP + L-Methionine + H2O (R00177, EC 2.5.1.6). Catalysed by S-adenosylmethionine synthetase: MAT2B (121332290), MAT1A (121336103), MAT2A (121346669).
* N-Acetylornithine => L-Ornithine. N-Acetylornithine + H2O <=> Acetate + L-Ornithine (R00669, EC 3.5.1.14). Catalysed by aminoacylase: 121347401.
* D-Fructose 6-phosphate <=> D-Fructose 1,6-bisphosphate. ATP + D-Fructose 6-phosphate <=> ADP + D-Fructose 1,6-bisphosphate (R00756, EC 2.7.1.11). Catalysed by 6-phosphofructokinase 1: PFKM (121335573), PFKP (121338203), PFKL (121342166).
* D-Fructose 1,6-bisphosphate <=> D-Glyceraldehyde 3-phosphate. D-Fructose 1,6-bisphosphate <=> Glycerone phosphate + D-Glyceraldehyde 3-phosphate (R01068, EC 4.1.2.13). Catalysed by fructose-bisphosphate aldolase, class I: 121335945, 121342054, ALDOC (121345811).
* Phenylpyruvate => L-Phenylalanine. L-Phenylalanine + 2-Oxoglutarate <=> Phenylpyruvate + L-Glutamate (R00694, EC 2.6.1.1). Catalysed by aspartate aminotransferase, cytoplasmic: GOT1 (121341867); aspartate aminotransferase, mitochondrial: GOT2 (121333875).
* 3-(4-Hydroxyphenyl)pyruvate => L-Tyrosine. L-Tyrosine + 2-Oxoglutarate <=> 3-(4-Hydroxyphenyl)pyruvate + L-Glutamate (R00734, EC 2.6.1.1). Catalysed by aspartate aminotransferase, cytoplasmic: GOT1; aspartate aminotransferase, mitochondrial: GOT2.
* D-Ribose 5-phosphate => 5-Phospho-alpha-D-ribose 1-diphosphate. ATP + D-Ribose 5-phosphate <=> AMP + 5-Phospho-alpha-D-ribose 1-diphosphate (R01049, EC 2.7.6.1). Catalysed by ribose-phosphate pyrophosphokinase: PRPS1 (121331679), PRPS2 (121342220).
* Pyruvate => Oxaloacetate. ATP + Pyruvate + HCO3- <=> ADP + Orthophosphate + Oxaloacetate (R00344, EC 6.4.1.1). Catalysed by pyruvate carboxylase: PC (121341365).
* L-Aspartate <=> Oxaloacetate. L-Aspartate + 2-Oxoglutarate <=> Oxaloacetate + L-Glutamate (R00355, EC 2.6.1.1). Catalysed by aspartate aminotransferase, cytoplasmic: GOT1; aspartate aminotransferase, mitochondrial: GOT2.
* L-Aspartate => L-Asparagine. ATP + L-Aspartate + L-Glutamine + H2O <=> AMP + Diphosphate + L-Asparagine + L-Glutamate (R00578, EC 6.3.5.4). Catalysed by asparagine synthase (glutamine-hydrolysing): ASNS (121338171).
* L-Glutamate => L-Glutamine. ATP + L-Glutamate + Ammonia <=> ADP + Orthophosphate + L-Glutamine (R00253, EC 6.3.1.2). Catalysed by glutamine synthetase: 121337125, GLUL (121344233).
* L-Threonine <=> Glycine. L-Threonine <=> Glycine + Acetaldehyde (R00751, EC 4.1.2.48). Catalysed by threonine aldolase: 121338325.
* Glycine <=> L-Serine. 5,10-Methylenetetrahydrofolate + Glycine + H2O <=> Tetrahydrofolate + L-Serine (R00945, EC 2.1.2.1). Catalysed by glycine hydroxymethyltransferase: SHMT2 (121334263), SHMT1 (121334489).
* L-Serine => Pyruvate. L-Serine <=> Pyruvate + Ammonia (R00220, EC 4.3.1.17, 4.3.1.19). Catalysed by threonine dehydratase: 121336202; L-serine/L-threonine ammonia-lyase: SDSL.
* 2-Oxoglutarate <=> L-Glutamate. L-Alanine + 2-Oxoglutarate <=> Pyruvate + L-Glutamate (R00258, EC 2.6.1.2). Catalysed by alanine transaminase: GPT2 (121334049), 121341203.
* (S)-1-Pyrroline-5-carboxylate => L-Proline. L-Proline + NAD+ <=> (S)-1-Pyrroline-5-carboxylate + NADH + H+ (R01248, EC 1.5.1.2). Catalysed by pyrroline-5-carboxylate reductase: PYCR3, PYCR1.
* L-Phenylalanine => L-Tyrosine. Tetrahydrobiopterin + L-Phenylalanine + Oxygen <=> Dihydrobiopterin + L-Tyrosine + H2O (R01795, EC 1.14.16.1). Catalysed by phenylalanine-4-hydroxylase: PAH (121332823).
* L-Leucine <=> 4-Methyl-2-oxopentanoate. L-Leucine + 2-Oxoglutarate <=> 4-Methyl-2-oxopentanoate + L-Glutamate (R01090, EC 2.6.1.42). Catalysed by branched-chain amino acid aminotransferase: BCAT1.

[Modules complete in this genome]
* Serine biosynthesis, glycerate-3P => serine (M00020)
* Urea cycle (M00029)
* Cysteine biosynthesis, homocysteine + serine => cysteine (M00338)
* Citrate cycle, first carbon oxidation, oxaloacetate => 2-oxoglutarate (M00010)
* Glycolysis, core module involving three-carbon compounds (M00002)
* PRPP biosynthesis, ribose-5P => PRPP (M00005)
* Pentose phosphate pathway, non-oxidative phase, fructose-6P => ribose-5P (M00007)
* Proline biosynthesis, glutamate => proline (M00015)
* Arginine biosynthesis, ornithine => arginine (M00844)
